# Cardiolipin Biosynthesis CL(20:2(11Z,14Z)/18:2(9Z,12Z)/18:4(6Z,9Z,12Z,15Z)/14:0) (SMP0242559)

Organism: Homo sapiens
Category: Metabolite Pathway / Metabolic

## Summary
Cardiolipin (CL) is an important component of the inner mitochondrial membrane where it constitutes about 20% of the total lipid composition. It is essential for the optimal function of numerous enzymes that are involved in mitochondrial energy metabolism (Wikipedia). Cardiolipin biosynthesis occurs mainly in the mitochondria, but there also exists an alternative synthesis route for CDP-diacylglycerol that takes place in the endoplasmic reticulum. This second route may supplement this pathway. All membrane-localized enzymes are coloured dark green in the image. First, dihydroxyacetone phosphate (or glycerone phosphate) from glycolysis is used by the cytosolic enzyme glycerol-3-phosphate dehydrogenase [NAD(+)] to synthesize sn-glycerol 3-phosphate. Second, the mitochondrial outer membrane enzyme glycerol-3-phosphate acyltransferase esterifies an acyl-group to the sn-1 position of sn-glycerol 3-phosphate to form 1-acyl-sn-glycerol 3-phosphate (lysophosphatidic acid or LPA). Third, the enzyme 1-acyl-sn-glycerol-3-phosphate acyltransferase converts LPA into phosphatidic acid (PA or 1,2-diacyl-sn-glycerol 3-phosphate) by esterifying an acyl-group to the sn-2 position of the glycerol backbone. PA is then transferred to the inner mitochondrial membrane to continue cardiolipin synthesis. Fourth, magnesium-dependent phosphatidate cytidylyltransferase catalyzes the conversion of PA into CDP-diacylglycerol. Fifth, CDP-diacylglycerol--glycerol-3-phosphate 3-phosphatidyltransferase synthesizes phosphatidylglycerophosphate (PGP). Sixth, phosphatidylglycerophosphatase and protein-tyrosine phosphatase dephosphorylates PGP to form phosphatidylglycerol (PG). Last, cardiolipin synthase catalyzes the synthesis of cardiolipin by transferring a phosphatidyl group from a second CDP-diacylglycerol to PG. It requires a divalent metal cation cofactor.

## Proteins
Glycerol-3-phosphate dehydrogenase [NAD(+)], cytoplasmic (GPD1, P21695); 1-Acyl-sn-glycerol-3-phosphate acyltransferase epsilon (AGPAT5, Q9NUQ2); Phosphatidate cytidylyltransferase 2 (CDS2, O95674); CDP-diacylglycerol--glycerol-3-phosphate 3-phosphatidyltransferase, mitochondrial (PGS1, Q32NB8); Phosphatidylglycerophosphatase and protein-tyrosine phosphatase 1 (PTPMT1, Q8WUK0); Cardiolipin synthase (CRLS1, Q9UJA2); Glycerol-3-phosphate acyltransferase

## Genes in the diagram
GPAM

## Metabolites
CDP-DG(20:2(11Z,14Z)/18:2(9Z,12Z)); Coenzyme A; Cytidine monophosphate; Cytidine triphosphate; Dihydroxyacetone phosphate; Eicosadienoyl-CoA; Glycerol 3-phosphate; Hydrogen Ion; Linoleoyl-CoA; LysoPA(20:2(11Z,14Z)/0:0); NAD; NADH; PA(20:2(11Z,14Z)/18:2(9Z,12Z)); PG(16:0/16:0); PGP(20:2(11Z,14Z)/18:2(9Z,12Z)); Phosphate; Pyrophosphate; Water

## Reactions among these elements
1. Dihydroxyacetone phosphate + NADH => Glycerol 3-phosphate + NAD; enzyme: Glycerol-3-phosphate dehydrogenase [NAD(+)], cytoplasmic (GPD1)
2. Eicosadienoyl-CoA + Glycerol 3-phosphate => Coenzyme A + LysoPA(20:2(11Z,14Z)/0:0); enzyme: Glycerol-3-phosphate acyltransferase (GPAM)
3. LysoPA(20:2(11Z,14Z)/0:0) + Linoleoyl-CoA => PA(20:2(11Z,14Z)/18:2(9Z,12Z)) + Coenzyme A; enzyme: 1-Acyl-sn-glycerol-3-phosphate acyltransferase epsilon (AGPAT5)
4. Cytidine triphosphate + PA(20:2(11Z,14Z)/18:2(9Z,12Z)) => Pyrophosphate + CDP-DG(20:2(11Z,14Z)/18:2(9Z,12Z)); enzyme: Phosphatidate cytidylyltransferase 2 (CDS2)
5. CDP-DG(20:2(11Z,14Z)/18:2(9Z,12Z)) + Glycerol 3-phosphate => PGP(20:2(11Z,14Z)/18:2(9Z,12Z)) + Cytidine monophosphate; enzyme: CDP-diacylglycerol--glycerol-3-phosphate 3-phosphatidyltransferase, mitochondrial (PGS1)

## References
PMID 16678169, PMID 21173190, PMID 22409430, PMID 18238778, PMID 16460752, PMID 24549054, PMID 7772607, PMID 14702039, PMID 17974005